One subsystem of mbry_add_from_modelseed_4 (xinlia/BuildGEM), a genome-scale metabolic model of Methylocystis bryophila: 11 reactions.
The model file names no subsystems; reactions are grouped by the subsystem or pathway that their identifiers have in BiGG, VMH, KEGG or MetaCyc, so a group may be only a fragment of its pathway.

reaction | equation | compartment | EC | gene rule | PMID
Imidazole acetaldehyde:NAD+ oxidoreductase | Imidazole acetaldehyde + H2O + NAD -> 4-Imidazoleacetate + NADH + 2 H+ | cytosol | 1.2.1.3 | - | -
N-Methylhistamine:oxygen oxidoreductase (deaminating) (copper-containing) | 3-Methylhistamine + H2O + O2 -> Methylimidazoleacetaldehyde + NH3 + H2O2 | cytosol | 1.4.3.4 | - | -
1-(5-phospho-D-ribosyl)-ATP:diphosphate phospho-alpha-D-ribosyl-transferase | Phosphoribosyl-ATP + PPi + H+ <-> ATP + PRPP | cytosol | 2.4.2.17 | - | -
L-Histidinol:NAD+ oxidoreductase | L-Histidinol + NAD -> NADH + H+ + L-Histidinal | cytosol | 1.1.1.23 | - | -
L-Histidinal:NAD+ oxidoreductase | L-Histidinal + H2O + NAD -> L-Histidine + NADH + 2 H+ | cytosol | 1.1.1.23 | - | -
5-Amino-2-oxopentanoate:2-oxoglutarate aminotransferase | L-histidinol-phosphate + 2-Oxoglutarate <-> imidazole acetol-phosphate + L-Glutamate | cytosol | 2.6.1.9 | - | -
Imidazole-glycerol-3-phosphate synthase | L-Glutamate + H+ + D-erythro-imidazol-glycerol-phosphate + AICAR -> L-Glutamine + phosphoribulosylformimino-AICAR-phosphate | cytosol | 2.4.2.-, 4.1.3.-, 4.3.2.10 | - | -
D-erythro-1-(Imidazol-4-yl)glycerol 3-phosphate hydro-lyase | D-erythro-imidazol-glycerol-phosphate -> H2O + imidazole acetol-phosphate | cytosol | 4.2.1.19 | - | -
Phosphoribosyl-ATP pyrophosphohydrolase | H2O + Phosphoribosyl-ATP -> PPi + 2 H+ + Phosphoribosyl-AMP | cytosol | 3.6.1.31 | - | -
1-(5-phospho-D-ribosyl)-AMP 1,6-hydrolase | Phosphoribosyl-AMP + H2O -> phosphoribosylformiminoaicar-phosphate | cytosol | 3.5.4.19 | - | -
N-(5'-Phospho-D-ribosylformimino)-5-amino-1- (5''-phospho-D-ribosyl)-4-imidazolecarboxamide ketol-isomerase | phosphoribosylformiminoaicar-phosphate -> phosphoribulosylformimino-AICAR-phosphate | cytosol | 5.3.1.16 | - | -

Subsystem: Histidine metabolism